A KEGG organism pathway
Organism: Streptococcus thermophilus S9 (Prokaryotes > Bacteria > Bacilli > Streptococcus)
Derived from the reference map by orthology, which does not show that the pathway is active here.

Reactions:
1-Acyl-sn-glycerol 3-phosphate => Phosphatidate. Phosphatidate + CoA <=> 1-Acyl-sn-glycerol 3-phosphate + Acyl-CoA (R02241, EC 2.3.1.51). Catalysed by 1-acyl-sn-glycerol-3-phosphate acyltransferase: AVT04_07200.
Acyl phosphate + sn-Glycerol 3-phosphate => 1-Acyl-sn-glycerol 3-phosphate. Acyl phosphate + sn-Glycerol 3-phosphate <=> 1-Acyl-sn-glycerol 3-phosphate + Orthophosphate (R12241, EC 2.3.1.275). Catalysed by acyl phosphate:glycerol-3-phosphate acyltransferase: AVT04_01995.
1,2-Diacyl-sn-glycerol => Phosphatidate. ATP + 1,2-Diacyl-sn-glycerol <=> ADP + Phosphatidate (R02240, EC 2.7.1.107). Catalysed by diacylglycerol kinase (ATP): AVT04_07250.
Diglucosyldiacylglycerol => Glycerophosphoglycoglycerolipid. Phosphatidylglycerol + Diglucosyldiacylglycerol <=> 1,2-Diacyl-sn-glycerol + Glycerophosphoglycoglycerolipid (R05081, EC 2.7.8.20). Catalysed by lipoteichoic acid synthase: AVT04_01740.
1,2-Diacyl-sn-glycerol => 1,2-Diacyl-3-alpha-D-glucosyl-sn-glycerol. UDP-glucose + 1,2-Diacyl-sn-glycerol <=> UDP + 1,2-Diacyl-3-alpha-D-glucosyl-sn-glycerol (R10850, EC 2.4.1.337). Catalysed by 1,2-diacylglycerol 3-alpha-glucosyltransferase: AVT04_02080.
1,2-Diacyl-3-alpha-D-glucosyl-sn-glycerol => alpha-Kojibiosyldiacylglycerol. UDP-glucose + 1,2-Diacyl-3-alpha-D-glucosyl-sn-glycerol <=> UDP + alpha-Kojibiosyldiacylglycerol (R05164, EC 2.4.1.208). Catalysed by 1,2-diacylglycerol-3-alpha-glucose alpha-1,2-glucosyltransferase: AVT04_02085.
alpha-Kojibiosyldiacylglycerol => Glycerophosphoglycoglycerolipid. Phosphatidylglycerol + alpha-Kojibiosyldiacylglycerol <=> 1,2-Diacyl-sn-glycerol + Glycerophosphoglycoglycerolipid (R10849, EC 2.7.8.20). Catalysed by lipoteichoic acid synthase: AVT04_01740.
D-Glycerate => 2-Phospho-D-glycerate. D-Glycerate + ATP <=> 2-Phospho-D-glycerate + ADP (R08572, EC 2.7.1.165). Catalysed by glycerate 2-kinase: AVT04_01755.
Acyl-[acyl-carrier protein] => Acyl phosphate. Acyl-[acyl-carrier protein] + Orthophosphate <=> Acyl phosphate + Acyl-carrier protein (R12240, EC 2.3.1.274). Catalysed by phosphate acyltransferase: AVT04_04765.

The pathway described above: Glycerolipid metabolism - Streptococcus thermophilus S9
KEGG pathway sths00561
Class: Metabolism > Lipid metabolism
